Pathway: Sulfur relay system - Bacillus sp. E25
KEGG pathway baez04122
Organism: Bacillus sp. E25 (Prokaryotes > Bacteria > Bacilli > Bacillus)
Derived from the reference map by orthology, which does not show that the pathway is active here.
Class: Genetic Information Processing > Folding, sorting and degradation

Ubiquitin and ubiquitin-like proteins (Ubls) are signalling messengers that control many cellular functions, such as cell proliferation, apoptosis, and DNA repair. It is suggested that Ub-protein modification evolved from prokaryotic sulfurtransfer systems. Molybdenum cofactor (Moco) and thiamin are sulfur-containing cofactors whose biosynthesis includes a key sulfur transfer step that uses unique sulfur carrier proteins, MoaD and ThiS. Ubiquitin, MoaD, and ThiS are all structurally related proteins whose C-termini are activated through adenylation by homologous E1-like enzymes. s2T biosynthesis may share similar chemistry with Moco and thiamin synthesis. In Saccharomyces cerevisiae, Urm1 and Uba4 function as part of a ubl protein conjugation system, though they have sequence homology to bacterial sulfur-transfer enzymes and the ability to function in sulfur transfer.

Interactions and regulation (reference wiring, genes placed by orthology)
Key: -> activation, -| inhibition, => induced expression, =| repressed expression, --- binding, -+- dissociation, ..> indirect effect, -/- lost interaction, ... state change.
DPQ26_24920 [iscS]/DPQ26_25090 [iscS]/DPQ26_26130 [iscS] -> DPQ26_08280 [TST]
DPQ26_24920 [iscS]/DPQ26_25090 [iscS]/DPQ26_26130 [iscS] -> DPQ26_04205 [tusA]
moaD --- DPQ26_10790 [moeB]/DPQ26_20660 [moeB]/DPQ26_26540 [moeB]
moaD -> DPQ26_10800 [MOCS2B]/DPQ26_20650 [MOCS2B]/DPQ26_26520 [MOCS2B]
DPQ26_24920 [iscS]/DPQ26_25090 [iscS]/DPQ26_26130 [iscS] -> DPQ26_10790 [moeB]/DPQ26_20660 [moeB]/DPQ26_26540 [moeB]
DPQ26_24920 [iscS]/DPQ26_25090 [iscS]/DPQ26_26130 [iscS] -> thiI
thiI --- thiF
thiS -> thiF

Genes
DPQ26_24920: cysteine desulfurase [K04487; EC 2.8.1.7]
DPQ26_25090: aminotransferase class V-fold PLP-dependent enzyme [K04487; EC 2.8.1.7]
DPQ26_26130: cysteine desulfurase [K04487; EC 2.8.1.7]
DPQ26_08280: sulfurtransferase [K01011; EC 2.8.1.1, 2.8.1.2]
DPQ26_04205: sulfurtransferase TusA family protein [K04085; EC 2.8.1.-]
mnmA (DPQ26_24915): (GenBank) tRNA 2-thiouridine(34) synthase MnmA [K00566; EC 2.8.1.13]
DPQ26_10800: molybdenum cofactor biosynthesis protein MoaE [K03635; EC 2.8.1.12]
DPQ26_20650: molybdenum cofactor biosynthesis protein MoaE [K03635; EC 2.8.1.12]
DPQ26_26520: molybdenum cofactor biosynthesis protein MoaE [K03635; EC 2.8.1.12]
moaA (DPQ26_10785): (GenBank) GTP 3',8-cyclase MoaA [K03639; EC 4.1.99.22]
moaA (DPQ26_20670): (GenBank) GTP 3',8-cyclase MoaA [K03639; EC 4.1.99.22]
moaA (DPQ26_26545): (GenBank) GTP 3',8-cyclase MoaA [K03639; EC 4.1.99.22]
moaD (DPQ26_10805): (GenBank) molybdopterin converting factor subunit 1 [K03636]
moaD (DPQ26_20645): (GenBank) molybdopterin converting factor subunit 1 [K03636]
moaD (DPQ26_26515): (GenBank) molybdopterin converting factor subunit 1 [K03636]
DPQ26_10790: molybdopterin-synthase adenylyltransferase MoeB [K21029; EC 2.7.7.80]
DPQ26_20660: molybdopterin-synthase adenylyltransferase MoeB [K21029; EC 2.7.7.80]
DPQ26_26540: molybdopterin-synthase adenylyltransferase MoeB [K21029; EC 2.7.7.80]
moaC (DPQ26_26535): (GenBank) cyclic pyranopterin monophosphate synthase MoaC [K03637; EC 4.6.1.17]
DPQ26_26730: molybdenum cofactor biosynthesis protein MoaB [K03638; EC 2.7.7.75]
thiI (DPQ26_26125): (GenBank) tRNA 4-thiouridine(8) synthase ThiI [K03151; EC 2.8.1.4]
thiS (DPQ26_04000): (GenBank) thiamine biosynthesis protein ThiS [K03154]
thiF (DPQ26_04010): (GenBank) thiazole biosynthesis adenylyltransferase ThiF [K03148; EC 2.7.7.73]
